Vitamin B2 metabolism in Bacillus cereus G9241
Subsystem of AGORA2 Bacillus cereus G9241, a genome-scale metabolic model of Bacillus cereus G9241, version 2.01. It holds 12 reactions and 19 genes.

reaction | equation | compartment | EC | gene rule | PMID
3,4-Dihydroxy-2-butanone-4-phosphate synthase | D-ribulose 5-phosphate(2-) => 3,4-dihydroxy-2-butanone 4-phosphate + Formate + H+ | cytosol | 4.1.99.12 | AQ16_RS20180 and AQ16_RS20180 | -
riboflavin synthase | 4-(1-D-Ribitylamino)-5-aminouracil + 3,4-dihydroxy-2-butanone 4-phosphate => 6,7-Dimethyl-8-(1-D-ribityl)lumazine + 2 H2O + phosphate | cytosol | 2.5.1.9 | AQ16_RS20175 or WP_000230900.1 | -
riboflavin synthase | 2 6,7-Dimethyl-8-(1-D-ribityl)lumazine => 4-(1-D-Ribitylamino)-5-aminouracil + Riboflavin | cytosol | 2.5.1.9 | AQ16_RS20185 | -
Riboflavin Kinase | ATP + Riboflavin => ADP + FMN + H+ | cytosol | 2.7.1.26 | AQ16_RS21755 and AQ16_RS21755 | -
FMN Adenylyltransferase | ATP + FMN + H+ => FAD + Diphosphate | cytosol | 2.7.7.2 | AQ16_RS21755 and AQ16_RS21755 | -
Ferroxidase | 4 Fe2+ + 4 H+ + O2 => 4 Fe3+ + 2 H2O | cytosol | 1.16.3.1 | AQ16_RS15120 or AQ16_RS02920 | -
GTP cyclohydrolase II | GTP + 3 H2O => 2,5-Diamino-6-hydroxy-4-(5-phosphoribosylamino)-pyrimidine + Formate + 2 H+ + Diphosphate | cytosol | 3.5.4.25 | AQ16_RS20180 | -
diaminohydroxyphosphoribosylaminopyrimidine deaminase | 2,5-Diamino-6-hydroxy-4-(5-phosphoribosylamino)-pyrimidine + H2O + H+ => 5-Amino-6-(5-phosphoribosylamino)uracil + Ammonium | cytosol | 3.5.4.26 | AQ16_RS20190 and AQ16_RS20190 | -
5-amino-6-(5-phosphoribosylamino)uracil reductase | 5-Amino-6-(5-phosphoribosylamino)uracil + H+ + NADPH => 5-Amino-6-(5-phosphoribitylamino)uracil + NADP+ | cytosol | 1.1.1.193 | AQ16_RS20190 or AQ16_RS20190 | -
pyrimidine phosphatase | 5-Amino-6-(5-phosphoribitylamino)uracil + H2O => 4-(1-D-Ribitylamino)-5-aminouracil + phosphate | cytosol | 3.1.3.- | - | -
GTP diphosphokinase | ATP + GTP => AMP + Guanosine 3-diphosphate 5-triphosphate + H+ | cytosol | 2.7.6.5 | AQ16_RS18570 or (AQ16_RS01120 or AQ16_RS18915 or WP_001262809.1 or AQ16_RS28980 or WP_001980036.1 or AQ16_RS06875 or WP_001978618.1 or WP_002194688.1) | -
5-Nucleotidase (dTMP) | H2O + NMN => phosphate + N-Ribosylnicotinamide | cytosol | 3.1.3.35, 3.1.3.5, 3.1.3.89 | AQ16_RS25115 or AQ16_RS20235 | -